One subsystem of Sinorhizobium_meliloti_BL225C_SEED_model (diCenzo-GC/S_meliloti_pSymA_swapping), a genome-scale metabolic model of Sinorhizobium meliloti BL225C: 7 reactions and 10 genes.
The model file names no subsystems; reactions are grouped by the subsystem or pathway that their identifiers have in BiGG, VMH, KEGG or MetaCyc, so a group may be only a fragment of its pathway.

1. reduced ferredoxin:dinitrogen oxidoreductase (ATP-hydrolysing), EC 1.18.6.1
   16 ATP + N2 + 8 Reducedferredoxin + 16 H2O ⇌ 6 H+ + 16 Phosphate + H2 + 8 Oxidizedferredoxin + 2 NH3 + 16 ADP  (cytosol_0)
   Genes: Annotated_BL225C.CDS.11541 or Annotated_BL225C.CDS.11540 or Annotated_BL225C.CDS.11542

2. Reduced azurin:oxygen oxidoreductase, EC 1.7.2.1
   NO + H2O + Oxidized azurin ⇌ Reduced azurin + Nitrite + 2 H+  (cytosol_0)
   Genes: Annotated_BL225C.CDS.11690

3. ammonium-hydroxide:NADP+ oxidoreductase, EC 1.7.1.4
   Nitrite + 5 H+ + 3 NADH → NH3 + 2 H2O + 3 NAD  (cytosol_0)
   Genes: Annotated_BL225C.CDS.12291 and Annotated_BL225C.CDS.12292 and Annotated_BL225C.CDS.12293

4. ammonium-hydroxide:NAD(P)+ oxidoreductase, EC 1.7.1.4
   Nitrite + 5 H+ + 3 NADPH → 3 NADP + NH3 + 2 H2O  (cytosol_0)
   Genes: Annotated_BL225C.CDS.12292 or Annotated_BL225C.CDS.12293

5. Carbonic acid hydro-lyase, EC 4.2.1.1
   H+ + H2CO3 ⇌ H2O + CO2  (cytosol_0)
   Genes: Annotated_BL225C.CDS.10219

6. Nitrous-oxide:(acceptor) oxidoreductase (NO-forming), EC 1.7.99.7
   2 NO + 2 H+ + NADH ⇌ H2O + NAD + Nitrous oxide  (cytosol_0)
   Genes: Annotated_BL225C.CDS.11704 or Annotated_BL225C.CDS.11703

7. carbamate hydro-lyase, EC 4.2.1.104
   2 H+ + Carbamate ⇌ NH3 + CO2  (cytosol_0)
   Genes: unknown gene

Subsystem: Nitrogen metabolism